One subsystem of Model Exported from COBRA Toolbox (emilpaulitz/PCM), a genome-scale metabolic model of an organism or community that the file does not name: 5 reactions and 3 genes.

1. R11228, EC 1.14.15.17
   H2O, water + Epoxypheophorbide a <=> Red chlorophyll catabolite  (chloroplast)
   Genes: none (spontaneous)
   KEGG R11228; MetaNetX MNXR151964

2. primary fluorescent chlorophyll catabolite:ferredoxin oxidoreductase, EC 1.3.7.12
   2 Oxidized ferredoxin + Primary fluorescent chlorophyll catabolite <=> 2 H+, proton + 2 Reduced ferredoxin + Red chlorophyll catabolite  (chloroplast)
   Genes: At4g37000
   KEGG R09032; MetaNetX MNXR150484

3. pheophorbide-a,ferredoxin:oxygen oxidoreductase (biladiene-forming), EC 1.14.15.17
   O2, oxygen + 2 H+, proton + 2 Reduced ferredoxin + Pheophorbide a => 2 Oxidized ferredoxin + Red chlorophyll catabolite  (chloroplast)
   Genes: At3g44880
   KEGG R08921; MetaNetX MNXR150447
   Note: Imported from aragem model, gpr from Uniprot

4. chlorophyllide magnesium-lyase (pheophorbide-forming), EC 4.99.1.10
   4 H+, proton + Chlorophyllide a <=> Magnesium_cation + Pheophorbide a  (chloroplast)
   Genes: At4g11910
   KEGG R09033; MetaNetX MNXR198648

5. Transport of primary fluorescent chlorophyll catabolite to rest of the cell
   Primary fluorescent chlorophyll catabolite [chloroplast] => Primary fluorescent chlorophyll catabolite [cytosol]

Genes: At3g44880, At4g11910, At4g37000

Subsystem: chlorophyll degradation